One subsystem of KBase model GCF_000026405.1, a genome-scale metabolic model of Leuconostoc citreum KM20: 6 reactions and 10 genes.
The model file names no subsystems; reactions are grouped by the subsystem or pathway that their identifiers have in BiGG, VMH, KEGG or MetaCyc, so a group may be only a fragment of its pathway.

1. Cadmium-translocating P-type ATPase, EC 3.6.3.3, 3.6.3.46, 3.A.3.-.-
   H2O [cytosol] + ATP [cytosol] + Cd2+ [cytosol] → ADP [cytosol] + Phosphate [cytosol] + H+ [cytosol] + Cd2+ [extracellular space]
   Genes: LCK_RS09280

2. phosphate-transporting ATPase, EC 3.6.3.27, 3.A.1.7.-, 7.3.2.1
   H2O [cytosol] + ATP [cytosol] + Phosphate [extracellular space] ⇌ ADP [cytosol] + 2 Phosphate [cytosol] + H+ [cytosol]
   Genes: LCK_RS06450 and LCK_RS06425 and LCK_RS06420 and LCK_RS06430 and LCK_RS06440 and LCK_RS06435

3. zinc transport via ABC system, EC 3.A.1.15.-, 7.2.2.s
   H2O [cytosol] + ATP [cytosol] + Zn2+ [extracellular space] → ADP [cytosol] + Phosphate [cytosol] + Zn2+ [cytosol] + H+ [cytosol]
   Genes: LCK_RS06915 and LCK_RS00240 and LCK_RS06910

4. ATP phosphohydrolase (ferric-ion-transporting), EC 3.6.3.30, 7.2.2.e
   H2O [cytosol] + ATP [cytosol] + fe3 [extracellular space] → ADP [cytosol] + Phosphate [cytosol] + H+ [cytosol] + fe3 [cytosol]

5. Mercury (Hg+2) ABC transporter
   H2O [cytosol] + ATP [cytosol] + Hg2+ [cytosol] → ADP [cytosol] + Phosphate [cytosol] + H+ [cytosol] + Hg2+ [extracellular space]
   Genes: LCK_RS09280

6. Hydrogen sulfide oxidation
   Sulfate + H+ → 2 O2 + H2S  (cytosol)

Subsystem: Inorganic Ion Transport and Metabolism